Fatty Acid Metabolism in an organism or community that the file does not name
Subsystem of P3_A3 (Mvgnu/glyclact), a genome-scale metabolic model of an organism or community that the file does not name. It holds 9 reactions.
The model file names no subsystems; reactions are grouped by the subsystem or pathway that their identifiers have in BiGG, VMH, KEGG or MetaCyc, so a group may be only a fragment of its pathway.

1. 3R 3 Hydroxypentanoyl CoA reductase (3HPTNCOAR)
   3-Hydroxypentoyl-CoA + NADP+ => 3 Oxopentanoyl CoA + H+ + NADPH  (cytosol)

2. 3 Oxopentanoyl CoA thiolase (KAT33)
   3 Oxopentanoyl CoA + CoA => Acetyl-CoA + Propanoyl-CoA  (cytosol)

3. Fatty acid oxidation (tetradecanoate) (FAO1)
   ATP + 7 CoA + 6 FAD + 6 H2O + 6 NAD+ + Tetradecanoate (n-C14:0) => 7 Acetyl-CoA + AMP + 6 FADH2 + 6 H+ + 6 NADH + Diphosphate  (cytosol)

4. Fatty acid synthase  n C100 (FAS100), EC 2.3.1.85
   3 H+ + Malonyl CoA + 2 NADPH + Octanoate (n-C8:0) => CO2 + CoA + Decanoate (n-C10:0) + H2O + 2 NADP+  (cytosol)

5. Fatty acid synthase  n C120 (FAS120), EC 2.3.1.85
   Decanoate (n-C10:0) + 3 H+ + Malonyl CoA + 2 NADPH => CO2 + CoA + Dodecanoate (n-C12:0) + H2O + 2 NADP+  (cytosol)

6. PLIPA1E160, EC 3.1.1.32
   H2O + Phosphatidylethanolamine (dihexadecanoyl, n-C16:0) => 2-Acyl-sn-glycero-3-phosphoethanolamine (n-C16:0) + H+ + Hexadecanoate (n-C16:0)  (cytosol)

7. Fatty acid oxidation (n-C16:0) (FAO2)
   ATP + 8 CoA + 7 FAD + 7 H2O + Hexadecanoate (n-C16:0) + 7 NAD+ => 8 Acetyl-CoA + AMP + 7 FADH2 + 7 H+ + 7 NADH + Diphosphate  (cytosol)

8. PLIPA1E180, EC 3.1.1.32
   H2O + Phosphatidylethanolamine (dioctadecanoyl, n-C18:0) => 2-Acyl-sn-glycero-3-phosphoethanolamine (n-C18:0) + H+ + Octadecanoate (n-C18:0)  (cytosol)

9. Fatty acid oxidation (octadecanoate) (FAO3)
   ATP + 9 CoA + 8 FAD + 8 H2O + 8 NAD+ + Octadecanoate (n-C18:0) => 9 Acetyl-CoA + AMP + 8 FADH2 + 8 H+ + 8 NADH + Diphosphate  (cytosol)